Purine and Pyrimidine Biosynthesis in Pseudomonas putida KT2440
Subsystem of SI3_iJN1411final_flux_w_rhamnolipid_biosynthesis (liaochen1988/Source_code_for_Pseudomonas_Metabolomics_Paper), a genome-scale metabolic model of Pseudomonas putida KT2440. It holds 22 reactions and 20 genes.
The model file names no subsystems; reactions are grouped by the subsystem or pathway that their identifiers have in BiGG, VMH, KEGG or MetaCyc, so a group may be only a fragment of its pathway.

reaction | equation | compartment | EC | gene rule | PMID
ADSS: adenylosuccinate synthase | L Aspartate + GTP + IMP => N6 1 2 Dicarboxyethyl AMP + GDP + 2 H + Phosphate | cytosol | 6.3.4.4 | PP_4889 | -
ADSL1r: adenylsuccinate lyase | N6 1 2 Dicarboxyethyl AMP <=> AMP + Fumarate | cytosol | 4.3.2.2 | PP_4016 | -
ADSL2r: adenylosuccinate lyase | S 2 5 Amino 1 5 phospho D ribosyl imidazole 4 carboxamidosuccinate <=> 5 Amino 1 5 Phospho D ribosyl imidazole 4 carboxamide + Fumarate | cytosol | 4.3.2.2 | PP_4016 | -
AICART: phosphoribosylaminoimidazolecarboxamide formyltransferase | 10 Formyltetrahydrofolate + 5 Amino 1 5 Phospho D ribosyl imidazole 4 carboxamide <=> 5 Formamido 1 5 phospho D ribosyl imidazole 4 carboxamide + 5 6 7 8 Tetrahydrofolate | cytosol | 2.1.2.3 | PP_4822 | -
IMPC: IMP cyclohydrolase | H2O + IMP <=> 5 Formamido 1 5 phospho D ribosyl imidazole 4 carboxamide | cytosol | 3.5.4.10 | PP_4822 | -
GARFT: phosphoribosylglycinamide formyltransferase | 10 Formyltetrahydrofolate + N1 5 Phospho D ribosyl glycinamide <=> N2 Formyl N1 5 phospho D ribosyl glycinamide + H + 5 6 7 8 Tetrahydrofolate | cytosol | 2.1.2.2 | PP_1664 | -
PRFGS: phosphoribosylformylglycinamidine synthase | ATP + N2 Formyl N1 5 phospho D ribosyl glycinamide + L Glutamine + H2O => ADP + 2 Formamido N1 5 phospho D ribosyl acetamidine + L Glutamate + H + Phosphate | cytosol | 6.3.5.3 | PP_1037 | -
PRAIS: phosphoribosylaminoimidazole synthase | ATP + 2 Formamido N1 5 phospho D ribosyl acetamidine => ADP + 5 amino 1 5 phospho D ribosyl imidazole + 2 H + Phosphate | cytosol | 6.3.3.1 | PP_1665 | -
AIRC2: phosphoribosylaminoimidazole carboxylase | 5 amino 1 5 phospho D ribosyl imidazole + ATP + Bicarbonate => 5 phosphoribosyl 5 carboxyaminoimidazole + ADP + H + Phosphate | cytosol | 6.3.4.18 | PP_5335 | -
AIRC3: phosphoribosylaminoimidazole carboxylase mutase rxn | 5 amino 1 5 phospho D ribosyl imidazole 4 carboxylate <=> 5 phosphoribosyl 5 carboxyaminoimidazole | cytosol | 5.4.99.18 | PP_5336 | -
DHORDfum: Fumarate dependent DHORD | S Dihydroorotate + Fumarate => Orotate + Succinate | cytosol | 1.3.98.1 | PP_2095 | -
ORPT: orotate phosphoribosyltransferase | Orotidine 5 phosphate + Diphosphate <=> Orotate + 5 Phospho alpha D ribose 1 diphosphate | cytosol | 2.4.2.10 | PP_5291 | -
GLUPRT: glutamine phosphoribosyldiphosphate amidotransferase | L Glutamine + H2O + 5 Phospho alpha D ribose 1 diphosphate => L Glutamate + Diphosphate + 5 Phospho beta D ribosylamine | cytosol | 2.4.2.14 | PP_2000 | -
ASPCT: aspartate carbamoyltransferase | L Aspartate + Carbamoyl phosphate => N Carbamoyl L aspartate + H + Phosphate | cytosol | 2.1.3.2 | PP_4998 and PP_4999 | -
DHORTS: dihydroorotase | S Dihydroorotate + H2O <=> N Carbamoyl L aspartate + H | cytosol | 3.5.2.3 | PP_1086 | -
CTPS2: CTP synthase glutamine | ATP + L Glutamine + H2O + UTP => ADP + CTP + L Glutamate + 2 H + Phosphate | cytosol | 6.3.4.2 | PP_1610 | -
DHORD2: dihydoorotic acid dehydrogenase quinone8 | S Dihydroorotate + Ubiquinone 8 => Orotate + Ubiquinol 8 | cytosol | 1.3.3.1 | PP_2095 | -
GART: GAR transformylase T | ATP + Formate + N1 5 Phospho D ribosyl glycinamide => ADP + N2 Formyl N1 5 phospho D ribosyl glycinamide + H + Phosphate | cytosol | 2.1.2, 2.1.2.- | PP_1457 | -
IMPD: IMP dehydrogenase | H2O + IMP + NAD+ => H + Nicotinamide adenine dinucleotide reduced + Xanthosine 5 phosphate | cytosol | 1.1.1.205 | PP_1031 | -
GMPS2: GMP synthase | ATP + L Glutamine + H2O + Xanthosine 5 phosphate => AMP + L Glutamate + GMP + 2 H + Diphosphate | cytosol | 6.3.5.2 | PP_1032 | -
OMPDC: orotidine 5 phosphate decarboxylase | H + Orotidine 5 phosphate => CO2 + UMP | cytosol | 4.1.1.23 | PP_1815 | -
PRASCSi: phosphoribosylaminoimidazolesuccinocarboxamide synthase | 5 amino 1 5 phospho D ribosyl imidazole 4 carboxylate + L Aspartate + ATP => S 2 5 Amino 1 5 phospho D ribosyl imidazole 4 carboxamidosuccinate + ADP + H + Phosphate | cytosol | 6.3.2.6 | PP_1240 | -